AGORA2 Streptococcus agalactiae BSU108: Thiamine metabolism
Organism: Streptococcus agalactiae BSU108
10 reactions and 17 genes.

reaction | equation | compartment | EC | gene rule | PMID
tRNA uracil 4-sulfurtransferase | Adenylyl-[ThiS protein] + S-sulfanylcysteine-[IscS protein] + NADPH <-> AMP + HS-[IscS protein] + NADP+ + Thiocarboxy-[ThiS protein] | cytosol | - | 1154833.3.412_21.peg | -
thiazole phosphate synthesis | ATP + L-cysteine + 1-deoxy-D-xylulose 5-phosphate + L-tyrosine -> 4-Hydroxy-benzyl alcohol + 4-Methyl-5-(2-phosphoethyl)-thiazole + L-alanine + AMP + CO2 + H2O + H+ + Diphosphate | cytosol | - | unknown genes and (QOR44_RS05490 or SAG0109_RS117680 or QOR44_RS00980 or QOR44_RS05485) and unknown genes | -
thiamine-phosphate diphosphorylase | 2-Methyl-4-amino-5-hydroxymethylpyrimidine diphosphate + 4-Methyl-5-(2-phosphoethyl)-thiazole + H+ -> Diphosphate + Thiamin monophosphate | cytosol | 2.5.1.3 | SAG0109_RS113065 | -
thiamine-phosphate kinase | ATP + Thiamin monophosphate -> ADP + Thiamine diphosphate | cytosol | 2.7.4.16 | SAG0109_RS119425 or QOR44_RS06495 | -
Thiamine-phosphate diphosphorylase | 2-Methyl-4-amino-5-hydroxymethylpyrimidine diphosphate + 4-Methyl-5-[2-(phosphonooxy)ethyl]-1,3-thiazole-2-carboxylate + 2 H+ <-> CO2 + Diphosphate + Thiamin monophosphate | cytosol | - | 1154833.3.1698_5.peg | -
Thiamin Pyrophosphokinase (Ec 2.7.6.2) | ATP + Thiamin -> AMP + H+ + Thiamine diphosphate | cytosol | 2.7.6.2 | SAG0109_RS114710 | -
thiaminase | H2O + Thiamin -> 4-Amino-5-hydroxymethyl-2-methylpyrimidine + 4-Methyl-5-(2-hydroxyethyl)-thiazole + H+ | cytosol | 3.5.99.2 | SAG0109_RS0111070 or (SAG0109_RS112865 or QOR44_RS03820) | -
hydroxymethylpyrimidine kinase (ATP) | 4-Amino-5-hydroxymethyl-2-methylpyrimidine + ATP -> 4-Amino-2-methyl-5-phosphomethylpyrimidine + ADP + H+ | cytosol | 2.7.1.49 | SAG0109_RS113055 | -
phosphomethylpyrimidine kinase | 4-Amino-2-methyl-5-phosphomethylpyrimidine + ATP -> 2-Methyl-4-amino-5-hydroxymethylpyrimidine diphosphate + ADP | cytosol | 2.7.4.7 | 1154833.3.1700_18.peg | -
hydroxyethylthiazole kinase | 4-Methyl-5-(2-hydroxyethyl)-thiazole + ATP -> 4-Methyl-5-(2-phosphoethyl)-thiazole + ADP + H+ | cytosol | 2.7.1.50 | SAG0109_RS113060 or thiM | -